A KEGG organism pathway
Organism: Enterobacter ludwigii EN-119 (Prokaryotes > Bacteria > Enterobacteria > Enterobacter) (part 2 of 2)
Genes are placed on KEGG's reference pathway by orthology. The organism may not use every step.

Further reactions
* L-Glutamate <=> L-Glutamine. 2 L-Glutamate + NADP+ <=> L-Glutamine + 2-Oxoglutarate + NADPH + H+ (R00114, EC 1.4.1.13). Catalysed by glutamate synthase (NADPH) large chain: BH714_19685; glutamate synthase (NADPH) small chain: BH714_19680.
* 2-Oxoglutarate <=> Succinyl-CoA. 2-Oxoglutarate + CoA + NAD+ <=> Succinyl-CoA + CO2 + NADH + H+ (R08549, EC 1.2.1.105). Catalysed by 2-oxoglutarate dehydrogenase E1 component: BH714_02490; dihydrolipoyl dehydrogenase: BH714_18505; 2-oxoglutarate dehydrogenase E2 component (dihydrolipoamide succinyltransferase): BH714_02495.
* 4-Aminobutanoate <=> Succinate semialdehyde. 4-Aminobutanoate + 2-Oxoglutarate <=> Succinate semialdehyde + L-Glutamate (R01648, EC 2.6.1.19). Catalysed by 4-aminobutyrate aminotransferase: BH714_14005.
* L-Glutamate <=> L-Glutamyl-tRNA(Glu). tRNA(Glu) + L-Glutamate + ATP <=> L-Glutamyl-tRNA(Glu) + Diphosphate + AMP (R05578, EC 6.1.1.17). Catalysed by glutamyl-tRNA synthetase: BH714_12325.
* L-Glutamyl-tRNA(Glu) <=> (S)-4-Amino-5-oxopentanoate. L-Glutamyl-tRNA(Glu) + NADPH + H+ <=> (S)-4-Amino-5-oxopentanoate + tRNA(Glu) + NADP+ (R04109, EC 1.2.1.70). Catalysed by glutamyl-tRNA reductase: BH714_09015.
* (S)-4-Amino-5-oxopentanoate <=> 5-Aminolevulinate. 5-Aminolevulinate <=> (S)-4-Amino-5-oxopentanoate (R02272, EC 5.4.3.8). Catalysed by glutamate-1-semialdehyde 2,1-aminomutase: BH714_18660.
* 5-Aminolevulinate <=> Porphobilinogen. 2 5-Aminolevulinate <=> Porphobilinogen + 2 H2O (R00036, EC 4.2.1.24). Catalysed by porphobilinogen synthase: BH714_00510.
* Porphobilinogen <=> Hydroxymethylbilane. 4 Porphobilinogen + H2O <=> Hydroxymethylbilane + 4 Ammonia (R00084, EC 2.5.1.61). Catalysed by hydroxymethylbilane synthase: BH714_23125.
* Hydroxymethylbilane <=> Uroporphyrinogen III. Hydroxymethylbilane <=> Uroporphyrinogen III + H2O (R03165, EC 4.2.1.75). Catalysed by uroporphyrinogen-III synthase: BH714_23120.
* Uroporphyrinogen III <=> Precorrin 2. 2 S-Adenosyl-L-methionine + Uroporphyrinogen III <=> 2 S-Adenosyl-L-homocysteine + Precorrin 2 (R03194, EC 2.1.1.107). Catalysed by uroporphyrin-III C-methyltransferase / precorrin-2 dehydrogenase / sirohydrochlorin ferrochelatase: BH714_13650, BH714_21890; uroporphyrin-III C-methyltransferase: BH714_23115.
* Precorrin 2 <=> Sirohydrochlorin. Precorrin 2 + NAD+ <=> Sirohydrochlorin + NADH + H+ (R03947, EC 1.3.1.76). Catalysed by uroporphyrin-III C-methyltransferase / precorrin-2 dehydrogenase / sirohydrochlorin ferrochelatase: BH714_13650, BH714_21890.
* Isocitrate <=> Glyoxylate. Isocitrate <=> Succinate + Glyoxylate (R00479, EC 4.1.3.1). Catalysed by isocitrate/methylisocitrate lyase: BH714_18920.
* 3-Phospho-D-glycerate <=> 3-Phosphonooxypyruvate. 3-Phospho-D-glycerate + NAD+ <=> 3-Phosphonooxypyruvate + NADH + H+ (R01513, EC 1.1.1.95). Catalysed by D-3-phosphoglycerate dehydrogenase / 2-oxoglutarate reductase: BH714_17160, BH714_21210.
* Glycerone phosphate <=> Methylglyoxal. Glycerone phosphate <=> Methylglyoxal + Orthophosphate (R01016, EC 4.2.3.3). Catalysed by methylglyoxal synthase: BH714_03790.
* D-Ribose 5-phosphate <=> 5-Phospho-alpha-D-ribose 1-diphosphate. ATP + D-Ribose 5-phosphate <=> AMP + 5-Phospho-alpha-D-ribose 1-diphosphate (R01049, EC 2.7.6.1). Catalysed by ribose-phosphate pyrophosphokinase: BH714_09030.
* L-Lysine <=> N6-Hydroxy-L-lysine. L-Lysine + Oxygen + NADPH + H+ <=> N6-Hydroxy-L-lysine + NADP+ + H2O (R00448, EC 1.14.13.59). Catalysed by lysine N6-hydroxylase: BH714_10665.
* N6-Hydroxy-L-lysine <=> N6-Acetyl-N6-hydroxy-L-lysine. Acetyl-CoA + N6-Hydroxy-L-lysine <=> CoA + N6-Acetyl-N6-hydroxy-L-lysine (R03168, EC 2.3.1.102). Catalysed by acetyl CoA:N6-hydroxylysine acetyl transferase: BH714_10655.
* N6-Acetyl-N6-hydroxy-L-lysine <=> N2-Citryl-N6-acetyl-N6-hydroxy-L-lysine. Citrate + N6-Acetyl-N6-hydroxy-L-lysine + ATP <=> N2-Citryl-N6-acetyl-N6-hydroxy-L-lysine + AMP + Diphosphate (R10090, EC 6.3.2.38). Catalysed by N2-citryl-N6-acetyl-N6-hydroxylysine synthase: BH714_10650.
* N2-Citryl-N6-acetyl-N6-hydroxy-L-lysine <=> Aerobactin. N2-Citryl-N6-acetyl-N6-hydroxy-L-lysine + N6-Acetyl-N6-hydroxy-L-lysine + ATP <=> Aerobactin + AMP + Diphosphate (R10091, EC 6.3.2.39). Catalysed by aerobactin synthase: BH714_10660.
* L-Serine <=> O-Acetyl-L-serine. L-Serine + Acetyl-CoA <=> O-Acetyl-L-serine + CoA (R00586, EC 2.3.1.30). Catalysed by serine O-acetyltransferase: BH714_10860, BH714_15815.
* Hydrogen sulfide + O-Acetyl-L-serine <=> Acetate + L-Cysteine. O-Acetyl-L-serine + Hydrogen sulfide <=> L-Cysteine + Acetate (R00897, EC 2.5.1.47). Catalysed by cysteine synthase: BH714_12405.
* L-Serine <=> 5,10-Methylenetetrahydromethanopterin. L-Serine + 5,6,7,8-Tetrahydromethanopterin <=> 5,10-Methylenetetrahydromethanopterin + Glycine + H2O (R09099, EC 2.1.2.1). Catalysed by glycine hydroxymethyltransferase: BH714_13015.
* 2-Phospho-D-glycerate <=> 3-Phospho-D-glycerate (R01518, EC 5.4.2.11, 5.4.2.12). Catalysed by 2,3-bisphosphoglycerate-dependent phosphoglycerate mutase: gpmA (BH714_02635); 2,3-bisphosphoglycerate-independent phosphoglycerate mutase: BH714_15790; 2,3-bisphosphoglycerate-dependent phosphoglycerate mutase: BH714_17960.
* alpha-D-Glucose 6-phosphate <=> beta-D-Fructose 6-phosphate (R02740, EC 5.3.1.9). Catalysed by glucose-6-phosphate isomerase: BH714_18965; glucose-6-phosphate isomerase, archaeal: BH714_18105, BH714_18110.
* 4-Hydroxybenzoate <=> Phenol. 4-Hydroxybenzoate <=> Phenol + CO2 (R01238, EC 4.1.1.61). Catalysed by vanillate/4-hydroxybenzoate decarboxylase subunit C: BH714_21980; flavin prenyltransferase: BH714_11990, BH714_21975; vanillate/4-hydroxybenzoate decarboxylase subunit D: BH714_21985.
* Formate <=> CO2. Formate + NAD+ <=> H+ + CO2 + NADH (R00519, EC 1.17.1.9). Catalysed by formate dehydrogenase major subunit: BH714_14800, BH714_14805; formate dehydrogenase iron-sulfur subunit: BH714_14810; formate dehydrogenase subunit gamma: BH714_14815.
* S-(Hydroxymethyl)glutathione <=> S-Formylglutathione. S-(Hydroxymethyl)glutathione + NAD+ <=> S-Formylglutathione + NADH + H+ (R06983, EC 1.1.1.284). Catalysed by S-(hydroxymethyl)glutathione dehydrogenase / alcohol dehydrogenase: BH714_06850.
* S-Formylglutathione <=> Formate. S-Formylglutathione + H2O <=> Formate + Glutathione (R00527, EC 3.1.2.12). Catalysed by S-formylglutathione hydrolase: BH714_11405.
* D-Gluconic acid <=> 6-Phospho-D-gluconate. ATP + D-Gluconic acid <=> ADP + 6-Phospho-D-gluconate (R01737, EC 2.7.1.12). Catalysed by gluconokinase: BH714_13900.
* D-Gluconic acid <=> 2-Keto-D-gluconic acid. D-Gluconic acid + NADP+ <=> 2-Keto-D-gluconic acid + NADPH + H+ (R01739, EC 1.1.1.215). Catalysed by glyoxylate/hydroxypyruvate/2-ketogluconate reductase: BH714_16070.
* 2-Dehydro-3-deoxy-D-gluconate <=> (4S)-4,6-Dihydroxy-2,5-dioxohexanoate. 2-Dehydro-3-deoxy-D-gluconate + NAD+ <=> (4S)-4,6-Dihydroxy-2,5-dioxohexanoate + NADH + H+ (R01542, EC 1.1.1.127). Catalysed by 2-dehydro-3-deoxy-D-gluconate 5-dehydrogenase: BH714_21505.
* L-Aspartate 4-semialdehyde <=> (2S,4S)-4-Hydroxy-2,3,4,5-tetrahydrodipicolinate. L-Aspartate 4-semialdehyde + Pyruvate <=> (2S,4S)-4-Hydroxy-2,3,4,5-tetrahydrodipicolinate + H2O (R10147, EC 4.3.3.7). Catalysed by 4-hydroxy-tetrahydrodipicolinate synthase: BH714_12570, BH714_20335.
* L-2,4-Diaminobutanoate <=> 1,3-Diaminopropane. L-2,4-Diaminobutanoate <=> 1,3-Diaminopropane + CO2 (R07650, EC 4.1.1.86). Catalysed by L-2,4-diaminobutyrate decarboxylase: BH714_11180.
* 2-Oxohept-3-enedioate <=> 2,4-Dihydroxyhept-2-enedioate. 2-Oxohept-3-enedioate + H2O <=> 2,4-Dihydroxyhept-2-enedioate (R04132, EC 4.2.1.-). Catalysed by 2-oxo-hept-3-ene-1,7-dioate hydratase: BH714_17645.
* 3-Hydroxypimeloyl-CoA <=> 3-Oxopimeloyl-CoA. 3-Hydroxypimeloyl-CoA + NAD+ <=> 3-Oxopimeloyl-CoA + NADH + H+ (R05305, EC 1.1.1.35). Catalysed by 3-hydroxyacyl-CoA dehydrogenase / enoyl-CoA hydratase / 3-hydroxybutyryl-CoA epimerase: BH714_12100; 3-hydroxyacyl-CoA dehydrogenase / enoyl-CoA hydratase / 3-hydroxybutyryl-CoA epimerase / enoyl-CoA isomerase: BH714_23300.
* 3-Oxopimeloyl-CoA <=> Glutaryl-CoA. 3-Oxopimeloyl-CoA + CoA <=> Glutaryl-CoA + Acetyl-CoA (R05586, EC 2.3.1.16). Catalysed by acetyl-CoA acyltransferase: fadI, fadA.
* 5-Hydroxyisourate <=> 5-Hydroxy-2-oxo-4-ureido-2,5-dihydro-1H-imidazole-5-carboxylate. 5-Hydroxyisourate + H2O <=> 5-Hydroxy-2-oxo-4-ureido-2,5-dihydro-1H-imidazole-5-carboxylate (R06601, EC 3.5.2.17). Catalysed by 5-hydroxyisourate hydrolase: BH714_03935, BH714_15530.
* 5-Hydroxy-2-oxo-4-ureido-2,5-dihydro-1H-imidazole-5-carboxylate <=> (S)-Allantoin. 5-Hydroxy-2-oxo-4-ureido-2,5-dihydro-1H-imidazole-5-carboxylate <=> (S)-Allantoin + CO2 (R06604, EC 4.1.1.97). Catalysed by 2-oxo-4-hydroxy-4-carboxy-5-ureidoimidazoline decarboxylase: BH714_03930.
* (S)-Allantoin <=> Allantoate. (S)-Allantoin + H2O <=> Allantoate (R02425, EC 3.5.2.5). Catalysed by allantoinase: BH714_03960.
* Urea <=> HCO3- + Ammonia. Urea + 2 H2O <=> HCO3- + 2 Ammonia (R13420, EC 3.5.1.5). Catalysed by urease subunit alpha: BH714_20555; urease subunit beta: BH714_20560; urease subunit gamma: BH714_20565.
* Ammonia <=> L-Glutamine. ATP + L-Glutamate + Ammonia <=> ADP + Orthophosphate + L-Glutamine (R00253, EC 6.3.1.2). Catalysed by glutamine synthetase: BH714_14900.
* Allantoate <=> (S)-Ureidoglycine. Allantoate + H2O <=> (S)-Ureidoglycine + Ammonia + CO2 (R02423, EC 3.5.3.9). Catalysed by allantoate deiminase: BH714_04015.
* (S)-Allantoin <=> (R)(-)-Allantoin (R03925, EC 5.1.99.3). Catalysed by allantoin racemase: BH714_03955.
* Urate <=> 5-Hydroxyisourate. Urate + NADH + H+ + Oxygen <=> 5-Hydroxyisourate + NAD+ + H2O (R09514, EC 1.14.13.113). Catalysed by FAD-dependent urate hydroxylase: BH714_03925.
* Dimethyl sulfide <=> Dimethyl sulfoxide. Dimethyl sulfide + Menaquinone + H2O <=> Dimethyl sulfoxide + Menaquinol (R09501, EC 1.8.5.3). Catalysed by anaerobic dimethyl sulfoxide reductase subunit A: BH714_03500; anaerobic dimethyl sulfoxide reductase subunit B: BH714_03505, BH714_06325; anaerobic dimethyl sulfoxide reductase subunit C: BH714_03510.
* 3'-Phosphoadenylyl sulfate <=> Adenylyl sulfate. 3'-Phosphoadenylyl sulfate + H2O <=> Adenylyl sulfate + Orthophosphate (R00508, EC 3.1.3.7). Catalysed by 3'(2'), 5'-bisphosphate nucleotidase: BH714_16735.
* O-Succinyl-L-homoserine + Hydrogen sulfide <=> L-Homocysteine + Succinate (R01288, EC 2.5.1.48). Catalysed by cystathionine gamma-synthase: BH714_14580.
* Thiosulfate <=> Sulfite. Thiosulfate + Cyanide ion <=> Sulfite + Thiocyanate (R01931, EC 2.8.1.1). Catalysed by thiosulfate/3-mercaptopyruvate sulfurtransferase: BH714_12920; thiosulfate sulfurtransferase: BH714_13840.
* Carbamoyl phosphate <=> Ammonia + CO2. ATP + Ammonia + HCO3- <=> ADP + Carbamoyl phosphate + H2O (R00150, EC 2.7.2.2). Catalysed by carbamate kinase: BH714_17020, BH714_22380.
* D-Glucose 1-phosphate <=> UDP-glucose. UTP + D-Glucose 1-phosphate <=> Diphosphate + UDP-glucose (R00289, EC 2.7.7.9). Catalysed by UTP--glucose-1-phosphate uridylyltransferase: BH714_08795, BH714_10915.
* UDP-glucose <=> UDP-glucuronate. UDP-glucose + H2O + 2 NAD+ <=> UDP-glucuronate + 2 NADH + 2 H+ (R00286, EC 1.1.1.22). Catalysed by UDPglucose 6-dehydrogenase: BH714_10835.
* O-Phospho-L-serine <=> L-Serine. O-Phospho-L-serine + H2O <=> L-Serine + Orthophosphate (R00582, EC 3.1.3.3). Catalysed by phosphoserine phosphatase: BH714_17915.
* (R)-Lactate <=> Pyruvate. (R)-Lactate + NAD+ <=> Pyruvate + NADH + H+ (R00704, EC 1.1.1.28). Catalysed by D-lactate dehydrogenase (quinone): BH714_11285; D-lactate dehydrogenase: BH714_06470.
* Ethanol <=> Acetaldehyde. Ethanol + NADP+ <=> Acetaldehyde + NADPH + H+ (R00746, EC 1.1.1.2). Catalysed by alcohol/geraniol dehydrogenase (NADP+): BH714_19705.
* Ethanol <=> Acetaldehyde. Ethanol + NAD+ <=> Acetaldehyde + NADH + H+ (R00754, EC 1.1.1.1). Catalysed by S-(hydroxymethyl)glutathione dehydrogenase / alcohol dehydrogenase: BH714_06850; acetaldehyde dehydrogenase / alcohol dehydrogenase: BH714_08780; alcohol dehydrogenase, propanol-preferring: BH714_07705.
* D-Fructose 1-phosphate <=> Glycerone phosphate. D-Fructose 1-phosphate <=> Glycerone phosphate + D-Glyceraldehyde (R02568, EC 4.1.2.13). Catalysed by fructose-bisphosphate aldolase, class II: BH714_17135, BH714_19250, BH714_21180; fructose-bisphosphate aldolase, class I: BH714_11140.
* D-Glucose 1-phosphate <=> alpha-D-Glucose. D-Glucose 1-phosphate + H2O <=> alpha-D-Glucose + Orthophosphate (R00947, EC 3.1.3.10). Catalysed by glucose-1-phosphatase: BH714_04085; glucose-1-phosphatase: BH714_14845.
* alpha-D-Glucose <=> beta-D-Glucose (R01602, EC 5.1.3.3). Catalysed by aldose 1-epimerase: BH714_02640.
* beta-D-Glucose <=> beta-D-Glucose 6-phosphate. ATP + beta-D-Glucose <=> ADP + beta-D-Glucose 6-phosphate (R01600, EC 2.7.1.2). Catalysed by glucokinase: BH714_12265.
* alpha-D-Glucose <=> alpha-D-Glucose 6-phosphate. ATP + alpha-D-Glucose <=> ADP + alpha-D-Glucose 6-phosphate (R01786, EC 2.7.1.2). Catalysed by glucokinase: BH714_12265.
* D-Glucose 1-phosphate <=> alpha-D-Glucose 6-phosphate (R00959, EC 5.4.2.2). Catalysed by phosphoglucomutase: BH714_02385.
* Butanal <=> Butanoyl-CoA. Butanal + CoA + NAD+ <=> Butanoyl-CoA + NADH + H+ (R01172, EC 1.2.1.10). Catalysed by acetaldehyde dehydrogenase / alcohol dehydrogenase: BH714_08780.
* myo-Inositol <=> 2,4,6/3,5-Pentahydroxycyclohexanone. myo-Inositol + NAD+ <=> 2,4,6/3,5-Pentahydroxycyclohexanone + NADH + H+ (R01183, EC 1.1.1.18). Catalysed by myo-inositol 2-dehydrogenase / D-chiro-inositol 1-dehydrogenase: BH714_12735.
* 2,4,6/3,5-Pentahydroxycyclohexanone <=> 3D-3,5/4-Trihydroxycyclohexane-1,2-dione. 2,4,6/3,5-Pentahydroxycyclohexanone <=> 3D-3,5/4-Trihydroxycyclohexane-1,2-dione + H2O (R02782, EC 4.2.1.44). Catalysed by inosose dehydratase: BH714_12705.
* 3D-3,5/4-Trihydroxycyclohexane-1,2-dione <=> 5-Deoxy-D-glucuronate. 3D-3,5/4-Trihydroxycyclohexane-1,2-dione + H2O <=> 5-Deoxy-D-glucuronate (R08603, EC 3.7.1.22). Catalysed by 3D-(3,5/4)-trihydroxycyclohexane-1,2-dione acylhydrolase (decyclizing): BH714_12740.
* 5-Deoxy-D-glucuronate <=> 2-Deoxy-5-keto-D-gluconic acid (R08503, EC 5.3.1.30). Catalysed by 5-deoxy-glucuronate isomerase: BH714_12700.
* 2-Deoxy-5-keto-D-gluconic acid <=> 2-Deoxy-5-keto-D-gluconic acid 6-phosphate. 2-Deoxy-5-keto-D-gluconic acid + ATP <=> 2-Deoxy-5-keto-D-gluconic acid 6-phosphate + ADP (R05661, EC 2.7.1.92). Catalysed by 5-dehydro-2-deoxygluconokinase: BH714_12710.
* Benzoyl phosphate <=> Benzoate. Benzoyl phosphate + H2O <=> Benzoate + Orthophosphate (R01421, EC 3.6.1.7). Catalysed by acylphosphatase: BH714_03825.
* D-Glucuronate <=> D-Fructuronate (R01482, EC 5.3.1.12). Catalysed by glucuronate isomerase: BH714_20255.
* Pyridoxine <=> Pyridoxal. Pyridoxine + NADP+ <=> Pyridoxal + NADPH + H+ (R01708, EC 1.1.1.65). Catalysed by pyridoxine 4-dehydrogenase: BH714_06125.
* L-Homoserine <=> O-Phospho-L-homoserine. ATP + L-Homoserine <=> ADP + O-Phospho-L-homoserine (R01771, EC 2.7.1.39). Catalysed by homoserine kinase: BH714_18005.
* O-Phospho-L-homoserine <=> L-Threonine. O-Phospho-L-homoserine + H2O <=> L-Threonine + Orthophosphate (R01466, EC 4.2.3.1). Catalysed by threonine synthase: BH714_18010.
* L-Threonine <=> Glycine. L-Threonine <=> Glycine + Acetaldehyde (R00751, EC 4.1.2.48). Catalysed by threonine aldolase: BH714_03375.
* L-Homoserine <=> L-Aspartate 4-semialdehyde. L-Homoserine + NAD+ <=> L-Aspartate 4-semialdehyde + NADH + H+ (R01773, EC 1.1.1.3). Catalysed by bifunctional aspartokinase / homoserine dehydrogenase 1: BH714_18000; bifunctional aspartokinase / homoserine dehydrogenase 2: BH714_14575.
* L-Homoserine <=> L-Aspartate 4-semialdehyde. L-Homoserine + NADP+ <=> L-Aspartate 4-semialdehyde + NADPH + H+ (R01775, EC 1.1.1.3). Catalysed by bifunctional aspartokinase / homoserine dehydrogenase 1: BH714_18000; bifunctional aspartokinase / homoserine dehydrogenase 2: BH714_14575.
* L-Homoserine <=> O-Succinyl-L-homoserine. Succinyl-CoA + L-Homoserine <=> CoA + O-Succinyl-L-homoserine (R01777, EC 2.3.1.46). Catalysed by homoserine O-succinyltransferase/O-acetyltransferase: BH714_18910.
* Pectin <=> Pectate. Pectin + n H2O <=> n Methanol + Pectate (R02362, EC 3.1.1.11). Catalysed by pectinesterase: BH714_02700.
* 4-(4-Deoxy-alpha-D-gluc-4-enuronosyl)-D-galacturonate <=> 5-Dehydro-4-deoxy-D-glucuronate. 4-(4-Deoxy-alpha-D-gluc-4-enuronosyl)-D-galacturonate <=> 2 5-Dehydro-4-deoxy-D-glucuronate (R04382, EC 4.2.2.6). Catalysed by oligogalacturonide lyase: BH714_21495.
* L-Rhamnose <=> L-Rhamnulose (R02437, EC 5.3.1.14). Catalysed by L-rhamnose isomerase: BH714_14745.
* L-Rhamnulose <=> L-Rhamnulose 1-phosphate. ATP + L-Rhamnulose <=> ADP + L-Rhamnulose 1-phosphate (R03014, EC 2.7.1.5). Catalysed by rhamnulokinase: BH714_14740.
* L-Rhamnulose 1-phosphate <=> (S)-Lactaldehyde + Glycerone phosphate. L-Rhamnulose 1-phosphate <=> Glycerone phosphate + (S)-Lactaldehyde (R02263, EC 4.1.2.19). Catalysed by rhamnulose-1-phosphate aldolase: BH714_14750.
* D-Mannonate <=> D-Fructuronate. D-Mannonate + NAD+ <=> D-Fructuronate + NADH + H+ (R02454, EC 1.1.1.57). Catalysed by fructuronate reductase: BH714_06380.
* 4-Hydroxyphenylacetate <=> 3,4-Dihydroxyphenylacetate. 4-Hydroxyphenylacetate + Oxygen + NADH + H+ <=> 3,4-Dihydroxyphenylacetate + NAD+ + H2O (R02698, EC 1.14.14.9). Catalysed by 4-hydroxyphenylacetate 3-monooxygenase: BH714_17625; flavin reductase (NADH): BH714_17620.
* N-Succinyl-LL-2,6-diaminoheptanedioate <=> LL-2,6-Diaminoheptanedioate. N-Succinyl-LL-2,6-diaminoheptanedioate + H2O <=> Succinate + LL-2,6-Diaminoheptanedioate (R02734, EC 3.5.1.18). Catalysed by succinyl-diaminopimelate desuccinylase: BH714_12535.
* LL-2,6-Diaminoheptanedioate <=> meso-2,6-Diaminoheptanedioate (R02735, EC 5.1.1.7). Catalysed by diaminopimelate epimerase: BH714_23145.
* meso-2,6-Diaminoheptanedioate <=> L-Lysine. meso-2,6-Diaminoheptanedioate <=> L-Lysine + CO2 (R00451, EC 4.1.1.20). Catalysed by diaminopimelate decarboxylase: BH714_21555.
* Oxamate + Carbamoyl phosphate <=> Oxalureate. Carbamoyl phosphate + Oxamate <=> Orthophosphate + Oxalureate (R02937, EC 2.1.3.5). Catalysed by oxamate carbamoyltransferase: BH714_03970.
* L-Fuculose <=> L-Fuculose 1-phosphate. ATP + L-Fuculose <=> ADP + L-Fuculose 1-phosphate (R03241, EC 2.7.1.51). Catalysed by L-fuculokinase: BH714_10005.
* L-Fuculose 1-phosphate <=> (S)-Lactaldehyde + Glycerone phosphate. L-Fuculose 1-phosphate <=> Glycerone phosphate + (S)-Lactaldehyde (R02262, EC 4.1.2.17). Catalysed by L-fuculose-phosphate aldolase: BH714_10020.
* D-Fructose <=> D-Fructose 1-phosphate. Protein N(pi)-phospho-L-histidine + D-Fructose <=> Protein histidine + D-Fructose 1-phosphate (R03232, EC 2.7.1.202). Catalysed by fructose PTS system EIIA component: BH714_17145; fructose PTS system EIIBC or EIIC component: BH714_11435, BH714_16950, BH714_17140.
* 2-Carboxy-2,5-dihydro-5-oxofuran-2-acetate <=> 2-Oxo-2,3-dihydrofuran-5-acetate. 2-Carboxy-2,5-dihydro-5-oxofuran-2-acetate <=> 2-Oxo-2,3-dihydrofuran-5-acetate + CO2 (R03470, EC 4.1.1.44). Catalysed by 4-carboxymuconolactone decarboxylase: BH714_08485.
* Geraniol <=> Geranial. Geraniol + NADP+ <=> Geranial + NADPH + H+ (R03581, EC 1.1.1.183). Catalysed by alcohol/geraniol dehydrogenase (NADP+): BH714_19705.
* 7-Methyl-3-oxo-6-octenoyl-CoA <=> 5-Methylhex-4-enoyl-CoA + Acetyl-CoA. 7-Methyl-3-oxo-6-octenoyl-CoA + CoA <=> 5-Methylhex-4-enoyl-CoA + Acetyl-CoA (R08091, EC 2.3.1.16). Catalysed by acetyl-CoA acyltransferase: fadI, fadA.
* (2E)-5-Methylhexa-2,4-dienoyl-CoA <=> 3-Hydroxy-5-methylhex-4-enoyl-CoA. (2E)-5-Methylhexa-2,4-dienoyl-CoA + H2O <=> 3-Hydroxy-5-methylhex-4-enoyl-CoA (R08093, EC 4.2.1.17). Catalysed by enoyl-CoA hydratase: BH714_06545; 3-hydroxyacyl-CoA dehydrogenase / enoyl-CoA hydratase / 3-hydroxybutyryl-CoA epimerase: BH714_12100; 3-hydroxyacyl-CoA dehydrogenase / enoyl-CoA hydratase / 3-hydroxybutyryl-CoA epimerase / enoyl-CoA isomerase: BH714_23300.
* 3-Hydroxy-5-methylhex-4-enoyl-CoA <=> 5-Methyl-3-oxo-4-hexenoyl-CoA. 3-Hydroxy-5-methylhex-4-enoyl-CoA + NAD+ <=> 5-Methyl-3-oxo-4-hexenoyl-CoA + NADH + H+ (R08094, EC 1.1.1.35). Catalysed by 3-hydroxyacyl-CoA dehydrogenase / enoyl-CoA hydratase / 3-hydroxybutyryl-CoA epimerase: BH714_12100; 3-hydroxyacyl-CoA dehydrogenase / enoyl-CoA hydratase / 3-hydroxybutyryl-CoA epimerase / enoyl-CoA isomerase: BH714_23300.
* 5-Methyl-3-oxo-4-hexenoyl-CoA <=> 3-Methylcrotonyl-CoA. 5-Methyl-3-oxo-4-hexenoyl-CoA + CoA <=> 3-Methylcrotonyl-CoA + Acetyl-CoA (R08095, EC 2.3.1.16). Catalysed by acetyl-CoA acyltransferase: fadI, fadA.
* O-Phospho-L-serine <=> 3-Phosphonooxypyruvate. O-Phospho-L-serine + 2-Oxoglutarate <=> 3-Phosphonooxypyruvate + L-Glutamate (R04173, EC 2.6.1.52). Catalysed by phosphoserine aminotransferase: BH714_03550.
* 2,3,4,5-Tetrahydrodipicolinate <=> (2S,4S)-4-Hydroxy-2,3,4,5-tetrahydrodipicolinate. 2,3,4,5-Tetrahydrodipicolinate + NAD+ + H2O <=> (2S,4S)-4-Hydroxy-2,3,4,5-tetrahydrodipicolinate + NADH + H+ (R04198, EC 1.17.1.8). Catalysed by 4-hydroxy-tetrahydrodipicolinate reductase: BH714_18145.
* 2,3,4,5-Tetrahydrodipicolinate <=> (2S,4S)-4-Hydroxy-2,3,4,5-tetrahydrodipicolinate. 2,3,4,5-Tetrahydrodipicolinate + NADP+ + H2O <=> (2S,4S)-4-Hydroxy-2,3,4,5-tetrahydrodipicolinate + NADPH + H+ (R04199, EC 1.17.1.8). Catalysed by 4-hydroxy-tetrahydrodipicolinate reductase: BH714_18145.
* Protoanemonin <=> cis-Acetylacrylate. Protoanemonin + H2O <=> cis-Acetylacrylate (R05510, EC 3.1.1.45). Catalysed by carboxymethylenebutenolidase: BH714_23230.
* 2,3,4,5-Tetrahydrodipicolinate <=> N-Succinyl-2-L-amino-6-oxoheptanedioate. Succinyl-CoA + 2,3,4,5-Tetrahydrodipicolinate + H2O <=> CoA + N-Succinyl-2-L-amino-6-oxoheptanedioate (R04365, EC 2.3.1.117). Catalysed by 2,3,4,5-tetrahydropyridine-2,6-dicarboxylate N-succinyltransferase: BH714_18710.
* N-Succinyl-LL-2,6-diaminoheptanedioate <=> N-Succinyl-2-L-amino-6-oxoheptanedioate. N-Succinyl-LL-2,6-diaminoheptanedioate + 2-Oxoglutarate <=> N-Succinyl-2-L-amino-6-oxoheptanedioate + L-Glutamate (R04475, EC 2.6.1.17). Catalysed by acetylornithine/N-succinyldiaminopimelate aminotransferase: BH714_13605.
* cis-4-Carboxymethylenebut-2-en-4-olide <=> 2-Maleylacetate. cis-4-Carboxymethylenebut-2-en-4-olide + H2O <=> 2-Maleylacetate (R03893, EC 3.1.1.45). Catalysed by carboxymethylenebutenolidase: BH714_23230.
* Chloroacetaldehyde <=> Chloroacetic acid. Chloroacetaldehyde + NAD+ + H2O <=> Chloroacetic acid + NADH + H+ (R05286, EC 1.2.1.3). Catalysed by aldehyde dehydrogenase (NAD+): BH714_17530.
* trans-3-Chloro-2-propene-1-ol <=> trans-3-Chloroallyl aldehyde. trans-3-Chloro-2-propene-1-ol + NAD+ <=> trans-3-Chloroallyl aldehyde + NADH + H+ (R05233, EC 1.1.1.1). Catalysed by S-(hydroxymethyl)glutathione dehydrogenase / alcohol dehydrogenase: BH714_06850; acetaldehyde dehydrogenase / alcohol dehydrogenase: BH714_08780; alcohol dehydrogenase, propanol-preferring: BH714_07705.
* trans-3-Chloroallyl aldehyde <=> trans-3-Chloroacrylic acid. trans-3-Chloroallyl aldehyde + H2O <=> trans-3-Chloroacrylic acid + 2 H+ (R05237, EC 1.2.1.3). Catalysed by aldehyde dehydrogenase (NAD+): BH714_17530.
* cis-3-Chloro-2-propene-1-ol <=> cis-3-Chloroallyl aldehyde. cis-3-Chloro-2-propene-1-ol + NAD+ <=> cis-3-Chloroallyl aldehyde + NADH + H+ (R05234, EC 1.1.1.1). Catalysed by S-(hydroxymethyl)glutathione dehydrogenase / alcohol dehydrogenase: BH714_06850; acetaldehyde dehydrogenase / alcohol dehydrogenase: BH714_08780; alcohol dehydrogenase, propanol-preferring: BH714_07705.
* cis-3-Chloroallyl aldehyde <=> cis-3-Chloroacrylic acid. cis-3-Chloroallyl aldehyde + H2O <=> cis-3-Chloroacrylic acid + 2 H+ (R05238, EC 1.2.1.3). Catalysed by aldehyde dehydrogenase (NAD+): BH714_17530.
* Phenylacetaldehyde <=> Phenylacetic acid. Phenylacetaldehyde + NAD+ + H2O <=> Phenylacetic acid + NADH + H+ (R02536, EC 1.2.1.39). Catalysed by phenylacetaldehyde dehydrogenase: BH714_06495.
* Benzoylacetyl-CoA <=> Benzoyl-CoA. Benzoylacetyl-CoA + CoA <=> Benzoyl-CoA + Acetyl-CoA (R05506, EC 2.3.1.16). Catalysed by acetyl-CoA acyltransferase: fadI, fadA.
* Phenylpropanoate <=> cis-3-(Carboxy-ethyl)-3,5-cyclo-hexadiene-1,2-diol. Phenylpropanoate + Oxygen + NADH + H+ <=> cis-3-(Carboxy-ethyl)-3,5-cyclo-hexadiene-1,2-diol + NAD+ (R06782, EC 1.14.12.19). Catalysed by 3-phenylpropionate/trans-cinnamate dioxygenase ferredoxin reductase component: BH714_21115.
* cis-2-Chloro-4-carboxymethylenebut-2-en-1,4-olide <=> 2-Chloromaleylacetate. cis-2-Chloro-4-carboxymethylenebut-2-en-1,4-olide + H2O <=> 2-Chloromaleylacetate (R05511, EC 3.1.1.45). Catalysed by carboxymethylenebutenolidase: BH714_23230.
* trans-4-Carboxymethylenebut-2-en-4-olide <=> 2-Maleylacetate. trans-4-Carboxymethylenebut-2-en-4-olide + H2O <=> 2-Maleylacetate (R06838, EC 3.1.1.45). Catalysed by carboxymethylenebutenolidase: BH714_23230.
* Urea-1-carboxylate <=> CO2. Urea-1-carboxylate + H2O <=> 2 CO2 + 2 Ammonia (R00005, EC 3.5.1.54). Catalysed by allophanate hydrolase: BH714_06310.
* D-Mannonate <=> 2-Dehydro-3-deoxy-D-gluconate. D-Mannonate <=> 2-Dehydro-3-deoxy-D-gluconate + H2O (R05606, EC 4.2.1.8). Catalysed by mannonate dehydratase: BH714_11470; mannonate dehydratase: BH714_06365.
* 2,5-Dichloro-carboxymethylenebut-2-en-4-olide <=> 2,5-Dichloro-4-oxohex-2-enedioate. 2,5-Dichloro-carboxymethylenebut-2-en-4-olide + H2O <=> 2,5-Dichloro-4-oxohex-2-enedioate (R06835, EC 3.1.1.45). Catalysed by carboxymethylenebutenolidase: BH714_23230.
* 1-Hydroxymethylnaphthalene <=> 1-Naphthaldehyde. 1-Hydroxymethylnaphthalene + NAD+ <=> 1-Naphthaldehyde + NADH + H+ (R06917, EC 1.1.1.1). Catalysed by S-(hydroxymethyl)glutathione dehydrogenase / alcohol dehydrogenase: BH714_06850; acetaldehyde dehydrogenase / alcohol dehydrogenase: BH714_08780; alcohol dehydrogenase, propanol-preferring: BH714_07705.
* (2-Naphthyl)methanol <=> 2-Naphthaldehyde. (2-Naphthyl)methanol + NAD+ <=> 2-Naphthaldehyde + NADH + H+ (R06927, EC 1.1.1.1). Catalysed by S-(hydroxymethyl)glutathione dehydrogenase / alcohol dehydrogenase: BH714_06850; acetaldehyde dehydrogenase / alcohol dehydrogenase: BH714_08780; alcohol dehydrogenase, propanol-preferring: BH714_07705.
* Trinitrotoluene <=> 4-Hydroxylamino-2,6-dinitrotoluene. Trinitrotoluene + 2 NADPH + 2 H+ <=> 4-Hydroxylamino-2,6-dinitrotoluene + 2 NADP+ + H2O (R08014, EC 1.-.-.-). Catalysed by nitroreductase: BH714_03180; nitroreductase / dihydropteridine reductase: BH714_01370; N-ethylmaleimide reductase: BH714_05840, BH714_06640.
* Trinitrotoluene <=> 4-Hydroxylamino-2,6-dinitrotoluene. Trinitrotoluene + 2 NADH + 2 H+ <=> 4-Hydroxylamino-2,6-dinitrotoluene + 2 NAD+ + H2O (R08017, EC 1.-.-.-). Catalysed by nitroreductase: BH714_03180; nitroreductase / dihydropteridine reductase: BH714_01370; N-ethylmaleimide reductase: BH714_05840, BH714_06640.
* Trinitrotoluene <=> 2-Hydroxylamino-4,6-dinitrotoluene. Trinitrotoluene + 2 NADH + 2 H+ <=> 2-Hydroxylamino-4,6-dinitrotoluene + 2 NAD+ + H2O (R08042, EC 1.-.-.-). Catalysed by nitroreductase: BH714_03180; nitroreductase / dihydropteridine reductase: BH714_01370; N-ethylmaleimide reductase: BH714_05840, BH714_06640.
* Nerol <=> cis-Citral. Nerol + NADP+ <=> cis-Citral + NADPH + H+ (R08083, EC 1.1.1.183). Catalysed by alcohol/geraniol dehydrogenase (NADP+): BH714_19705.
* 5-Fluoromuconolactone <=> 2-Maleylacetate. 5-Fluoromuconolactone + H2O <=> 2-Maleylacetate + Hydrofluoric acid (R08120, EC 3.1.1.45). Catalysed by carboxymethylenebutenolidase: BH714_23230.
* 4-Fluoromuconolactone <=> 2-Maleylacetate. 4-Fluoromuconolactone + H2O <=> 2-Maleylacetate + Hydrofluoric acid (R08121, EC 3.1.1.45). Catalysed by carboxymethylenebutenolidase: BH714_23230.
* 2,3,5-Trichlorodienelactone <=> 2,3,5-Trichloromaleylacetate. 2,3,5-Trichlorodienelactone + H2O <=> 2,3,5-Trichloromaleylacetate (R09136, EC 3.1.1.45). Catalysed by carboxymethylenebutenolidase: BH714_23230.
* 3-Chloro-2-methyldienelactone <=> 3-Chloro-2-methylmaleylacetate. 3-Chloro-2-methyldienelactone + H2O <=> 3-Chloro-2-methylmaleylacetate (R09220, EC 3.1.1.45). Catalysed by carboxymethylenebutenolidase: BH714_23230.
* 2-Chloro-5-methyl-cis-dienelactone <=> 2-Chloro-5-methylmaleylacetate. 2-Chloro-5-methyl-cis-dienelactone + H2O <=> 2-Chloro-5-methylmaleylacetate (R09222, EC 3.1.1.45). Catalysed by carboxymethylenebutenolidase: BH714_23230.
* Gallate <=> 1,2,3-Trihydroxybenzene. Gallate <=> 1,2,3-Trihydroxybenzene + CO2 (R03247, EC 4.1.1.59). Catalysed by gallate decarboxylase subunit C: BH714_07495.
* 1D-chiro-Inositol <=> 1-Keto-D-chiro-inositol. 1D-chiro-Inositol + NAD+ <=> 1-Keto-D-chiro-inositol + NADH + H+ (R09951, EC 1.1.1.369). Catalysed by myo-inositol 2-dehydrogenase / D-chiro-inositol 1-dehydrogenase: BH714_12735.
* Methanesulfonic acid <=> Sulfite. Methanesulfonic acid + Reduced FMN + Oxygen <=> FMN + Sulfite + H2O + Formaldehyde (R10206, EC 1.14.14.34, 1.14.14.5). Catalysed by FMN reductase: BH714_03695; alkanesulfonate monooxygenase: BH714_03685.
* Oxamate <=> Ammonia + Oxalate. Oxamate + H2O <=> Oxalate + Ammonia (R11617, EC 3.5.1.126). Catalysed by oxamate amidohydrolase: BH714_03980.
* 3,24-Dioxocholest-4-en-26-oyl-CoA <=> 3-Oxochol-4-en-24-oyl-CoA. 3,24-Dioxocholest-4-en-26-oyl-CoA + CoA <=> 3-Oxochol-4-en-24-oyl-CoA + Propanoyl-CoA (R13467, EC 2.3.1.16). Catalysed by acetyl-CoA acyltransferase: fadI, fadA.
* 3,22-Dioxochol-4-en-24-oyl-CoA <=> 3-Oxopregnene-20-carboxyl-CoA. 3,22-Dioxochol-4-en-24-oyl-CoA + CoA <=> 3-Oxopregnene-20-carboxyl-CoA + Acetyl-CoA (R13471, EC 2.3.1.16). Catalysed by acetyl-CoA acyltransferase: fadI, fadA.
* 3-[(3aS,4S,5R,7aS)-5-Hydroxy-7a-methyl-1-oxooctahydro-1H-inden-4-yl]-3-oxopropanoyl-CoA <=> (3aS,4S,5R,7aS)-5-Hydroxy-7a-methyl-1-oxooctahydro-1H-indene-4-carboxyl-CoA + Acetyl-CoA. 3-[(3aS,4S,5R,7aS)-5-Hydroxy-7a-methyl-1-oxooctahydro-1H-inden-4-yl]-3-oxopropanoyl-CoA + CoA <=> (3aS,4S,5R,7aS)-5-Hydroxy-7a-methyl-1-oxooctahydro-1H-indene-4-carboxyl-CoA + Acetyl-CoA (R13479, EC 2.3.1.16). Catalysed by acetyl-CoA acyltransferase: fadI, fadA.
* 9-Carboxy-6-methyl-3,7-dioxononanoyl-CoA <=> 7-Carboxy-4-methyl-5-oxoheptanoyl-CoA. 9-Carboxy-6-methyl-3,7-dioxononanoyl-CoA + CoA <=> 7-Carboxy-4-methyl-5-oxoheptanoyl-CoA + Acetyl-CoA (R13483, EC 2.3.1.16). Catalysed by acetyl-CoA acyltransferase: fadI, fadA.
* Guanidine <=> Carboxyguanidine. ATP + Guanidine + HCO3- <=> ADP + Orthophosphate + Carboxyguanidine (R13626, EC 6.3.4.26). Catalysed by urea/guanidine carboxylase: BH714_06305.
* Carboxyguanidine <=> Urea-1-carboxylate. Carboxyguanidine + H2O <=> Urea-1-carboxylate + Ammonia (R13628, EC 3.5.1.140). Catalysed by carboxyguanidine deiminase: BH714_06295; carboxyguanidine deiminase: BH714_06300.

Other genes on the map
* BH714_21500: 5-dehydro-4-deoxy-D-glucuronate isomerase [K01815; EC 5.3.1.17]
* BH714_10000: fucose isomerase [K02431; EC 5.1.3.29]
* BH714_12945: ferredoxin, 2Fe-2S type, ISC system [K04755]
* BH714_21540: cupin [K26933; EC 4.2.99.25]

The pathway described above: Microbial metabolism in diverse environments - Enterobacter ludwigii EN-119
KEGG pathway elg01120

Modules complete in this genome
* Pentose phosphate pathway (Pentose phosphate cycle) (M00004)
* Pentose phosphate pathway, oxidative phase, glucose-6P => ribulose-5P (M00006)
* Pentose phosphate pathway, non-oxidative phase, fructose-6P => ribose-5P (M00007)
* Entner-Doudoroff pathway, glucose-6P => glyceraldehyde-3P + pyruvate (M00008)
* Assimilatory sulfate reduction, sulfate => H2S (M00176)
* Homoprotocatechuate degradation, homoprotocatechuate => 2-oxohept-3-enedioate (M00533)
* Ascorbate degradation, ascorbate => D-xylulose-5P (M00550)
* Assimilatory nitrate reduction, nitrate => ammonia (M00531)
* Dissimilatory nitrate reduction, nitrate => ammonia (M00530)
* Phosphate acetyltransferase-acetate kinase pathway, acetyl-CoA => acetate (M00579)
* CAM (Crassulacean acid metabolism), dark (M00168)
